Terpenoid backbone biosynthesis - Salmonella enterica subsp. enterica serovar Heidelberg SL476
KEGG pathway seh00900
Organism: Salmonella enterica subsp. enterica serovar Heidelberg SL476 (Prokaryotes > Bacteria > Enterobacteria > Salmonella)
The steps and any description are KEGG's general ones. This genome's genes are matched to them by orthology.
Class: Metabolism > Metabolism of terpenoids and polyketides

Terpenoids, also known as isoprenoids, are a large class of natural products consisting of isoprene (C5) units. There are two biosynthetic pathways, the mevalonate pathway and the non-mevalonate pathway or the MEP/DOXP pathway, for the terpenoid building blocks: isopentenyl diphosphate (IPP) and dimethylallyl diphosphate (DMAPP). The action of prenyltransferases then generates higher-order building blocks: geranyl diphosphate (GPP), farsenyl diphosphate (FPP), and geranylgeranyl diphosphate (GGPP), which are the precursors of monoterpenoids (C10), sesquiterpenoids (C15), and diterpenoids (C20), respectively. Condensation of these building blocks gives rise to the precursors of sterols (C30) and carotenoids (C40). The MEP/DOXP pathway is absent in higher animals and fungi, but in green plants the MEP/DOXP and mevalonate pathways co-exist in separate cellular compartments. The MEP/DOXP pathway, operating in the plastids, is responsible for the formation of essential oil monoterpenes and linalyl acetate, some sesquiterpenes, diterpenes, and carotenoids and phytol. The mevalonate pathway, operating in the cytosol, gives rise to triterpenes, sterols, and most sesquiterpenes.

C5 isoprenoid biosynthesis, non-mevalonate pathway (module M00096, complete in this genome):
Step 1: D-Glyceraldehyde 3-phosphate + Pyruvate <=> 1-Deoxy-D-xylulose 5-phosphate. Pyruvate + D-Glyceraldehyde 3-phosphate <=> 1-Deoxy-D-xylulose 5-phosphate + CO2 (R05636, EC 2.2.1.7). Catalysed by 1-deoxy-D-xylulose-5-phosphate synthase: dxs (SeHA_C0524).
Step 2: 1-Deoxy-D-xylulose 5-phosphate => 2-C-Methyl-D-erythritol 4-phosphate. 2-C-Methyl-D-erythritol 4-phosphate + NADP+ <=> 1-Deoxy-D-xylulose 5-phosphate + NADPH + H+ (R05688, EC 1.1.1.267). Catalysed by 1-deoxy-D-xylulose-5-phosphate reductoisomerase: dxr (SeHA_C0258).
Step 3: 2-C-Methyl-D-erythritol 4-phosphate => 4-(Cytidine 5'-diphospho)-2-C-methyl-D-erythritol. 2-C-Methyl-D-erythritol 4-phosphate + CTP <=> 4-(Cytidine 5'-diphospho)-2-C-methyl-D-erythritol + Diphosphate (R05633, EC 2.7.7.60). Catalysed by 2-C-methyl-D-erythritol 4-phosphate cytidylyltransferase: ispD (SeHA_C3120).
Step 4: 4-(Cytidine 5'-diphospho)-2-C-methyl-D-erythritol => 2-Phospho-4-(cytidine 5'-diphospho)-2-C-methyl-D-erythritol. 4-(Cytidine 5'-diphospho)-2-C-methyl-D-erythritol + ATP <=> 2-Phospho-4-(cytidine 5'-diphospho)-2-C-methyl-D-erythritol + ADP (R05634, EC 2.7.1.148). Catalysed by 4-diphosphocytidyl-2-C-methyl-D-erythritol kinase: ispE (SeHA_C1975).
Step 5: 2-Phospho-4-(cytidine 5'-diphospho)-2-C-methyl-D-erythritol => 2-C-Methyl-D-erythritol 2,4-cyclodiphosphate. 2-Phospho-4-(cytidine 5'-diphospho)-2-C-methyl-D-erythritol <=> 2-C-Methyl-D-erythritol 2,4-cyclodiphosphate + CMP (R05637, EC 4.6.1.12). Catalysed by 2-C-methyl-D-erythritol 2,4-cyclodiphosphate synthase: ispF (SeHA_C3119).
Step 6: 2-C-Methyl-D-erythritol 2,4-cyclodiphosphate => 1-Hydroxy-2-methyl-2-butenyl 4-diphosphate. 2-C-Methyl-D-erythritol 2,4-cyclodiphosphate + 2 Reduced ferredoxin <=> 1-Hydroxy-2-methyl-2-butenyl 4-diphosphate + H2O + 2 Oxidized ferredoxin (R08689, EC 1.17.7.1). Catalysed by (E)-4-hydroxy-3-methylbut-2-enyl-diphosphate synthase: ispG (SeHA_C2781). Alternatively: 1-Hydroxy-2-methyl-2-butenyl 4-diphosphate + H2O + Oxidized flavodoxin <=> 2-C-Methyl-D-erythritol 2,4-cyclodiphosphate + Reduced flavodoxin (R10859, EC 1.17.7.3). Catalysed by (E)-4-hydroxy-3-methylbut-2-enyl-diphosphate synthase: ispG.
Step 7: 1-Hydroxy-2-methyl-2-butenyl 4-diphosphate => Isopentenyl diphosphate. 1-Hydroxy-2-methyl-2-butenyl 4-diphosphate + 2 Reduced ferredoxin + 2 H+ <=> Isopentenyl diphosphate + 2 Oxidized ferredoxin + H2O (R05884, EC 1.17.7.4). Catalysed by 4-hydroxy-3-methylbut-2-en-1-yl diphosphate reductase: ispH (SeHA_C0053).
Step 8: Isopentenyl diphosphate <=> Dimethylallyl diphosphate (R01123, EC 5.3.3.2). Catalysed by isopentenyl-diphosphate Delta-isomerase: idi (SeHA_C3270).

C10-C20 isoprenoid biosynthesis, bacteria (module M00364, complete in this genome):
Step 1: Dimethylallyl diphosphate + Isopentenyl diphosphate => Geranyl diphosphate. Dimethylallyl diphosphate + Isopentenyl diphosphate <=> Diphosphate + Geranyl diphosphate (R01658, EC 2.5.1.1). Catalysed by farnesyl diphosphate synthase: ispA (SeHA_C0525).
Step 2: Geranyl diphosphate + Isopentenyl diphosphate => trans,trans-Farnesyl diphosphate. Geranyl diphosphate + Isopentenyl diphosphate <=> Diphosphate + trans,trans-Farnesyl diphosphate (R02003, EC 2.5.1.10). Catalysed by farnesyl diphosphate synthase: ispA.
Step 3: trans,trans-Farnesyl diphosphate + Isopentenyl diphosphate => Geranylgeranyl diphosphate. Reaction R02061. No gene is listed for this step.

Further reactions:
- Acetyl-CoA <=> Acetoacetyl-CoA. 2 Acetyl-CoA <=> CoA + Acetoacetyl-CoA (R00238, EC 2.3.1.9). Catalysed by acetyl-CoA C-acetyltransferase: SeHA_C3237.
- trans-Anhydromevalonate 5-phosphate => Isopentenyl phosphate. trans-Anhydromevalonate 5-phosphate <=> Isopentenyl phosphate + CO2 (R12895, EC 4.1.1.126). Catalysed by flavin prenyltransferase: SeHA_C2598, kpdB (SeHA_C3110).
- 1-Hydroxy-2-methyl-2-butenyl 4-diphosphate => Dimethylallyl diphosphate. Dimethylallyl diphosphate + 2 Oxidized ferredoxin + H2O <=> 1-Hydroxy-2-methyl-2-butenyl 4-diphosphate + 2 Reduced ferredoxin + 2 H+ (R08210, EC 1.17.7.4). Catalysed by 4-hydroxy-3-methylbut-2-en-1-yl diphosphate reductase: ispH.
- trans,trans-Farnesyl diphosphate => di-trans,poly-cis-Undecaprenyl diphosphate. trans,trans-Farnesyl diphosphate + 8 Isopentenyl diphosphate <=> di-trans,poly-cis-Undecaprenyl diphosphate + 8 Diphosphate (R06447, EC 2.5.1.31). Catalysed by undecaprenyl diphosphate synthase: uppS (SeHA_C0259).
- trans,trans-Farnesyl diphosphate => all-trans-Octaprenyl diphosphate. trans,trans-Farnesyl diphosphate + 5 Isopentenyl diphosphate <=> all-trans-Octaprenyl diphosphate + 5 Diphosphate (R09248, EC 2.5.1.90). Catalysed by octaprenyl-diphosphate synthase: ispB (SeHA_C3602).

Compounds on the reference map, across all species:
Pyruvate; Acetyl-CoA; D-Glyceraldehyde 3-phosphate; Isopentenyl diphosphate; Dimethylallyl diphosphate; Acetoacetyl-CoA; Geranyl diphosphate; Geranylgeranyl diphosphate; (S)-3-Hydroxy-3-methylglutaryl-CoA; (R)-Mevalonate; trans,trans-Farnesyl diphosphate; (R)-5-Phosphomevalonate; (2E,6E)-Farnesol; (R)-5-Diphosphomevalonate; all-trans-Hexaprenyl diphosphate; cis-1,4-Polyisoprene; 2-trans,6-trans-Farnesal; all-trans-Nonaprenyl diphosphate; all-trans-Octaprenyl diphosphate; all-trans-Heptaprenyl diphosphate; Protein C-terminal S-farnesyl-L-cysteine; di-trans,poly-cis-Undecaprenyl diphosphate; Protein C-terminal S-farnesyl-L-cysteine methyl ester; Phytyl diphosphate; ditrans,polycis-Polyprenyl diphosphate; Polyprenol; 2-C-Methyl-D-erythritol 4-phosphate; 4-(Cytidine 5'-diphospho)-2-C-methyl-D-erythritol; 2-Phospho-4-(cytidine 5'-diphospho)-2-C-methyl-D-erythritol; 1-Deoxy-D-xylulose 5-phosphate; 2-C-Methyl-D-erythritol 2,4-cyclodiphosphate; 1-Hydroxy-2-methyl-2-butenyl 4-diphosphate; Isoprene; 2-cis,6-trans-Farnesyl diphosphate; all-trans-Decaprenyl diphosphate; trans,octacis-Decaprenyl diphosphate; Farnesylcysteine; 2-cis,6-cis-Farnesyl diphosphate; tritrans,heptacis-Undecaprenyl diphosphate; trans,polycis-Polyprenyl diphosphate; S-Farnesyl protein; trans,trans-Farnesyl phosphate; Isopentenyl phosphate; (R)-Mevalonate 3-phosphate; (R)-Mevalonate 3,5-bisphosphate; trans-Anhydromevalonate 5-phosphate

Modules complete in this genome:
- C10-C20 isoprenoid biosynthesis, bacteria (M00364)
- C5 isoprenoid biosynthesis, non-mevalonate pathway (M00096)

Related pathways:
- Glycolysis / Gluconeogenesis; Ubiquinone and other terpenoid-quinone biosynthesis; Cysteine and methionine metabolism
